Cardiolipin Biosynthesis CL(8:0/8:0/11:0/i-13:0) (SMP0288338)

Organism: Homo sapiens
Category: Metabolite Pathway / Metabolic

Summary:
Cardiolipin (CL) is an important component of the inner mitochondrial membrane where it constitutes about 20% of the total lipid composition. It is essential for the optimal function of numerous enzymes that are involved in mitochondrial energy metabolism (Wikipedia). Cardiolipin biosynthesis occurs mainly in the mitochondria, but there also exists an alternative synthesis route for CDP-diacylglycerol that takes place in the endoplasmic reticulum. This second route may supplement this pathway. All membrane-localized enzymes are coloured dark green in the image. First, dihydroxyacetone phosphate (or glycerone phosphate) from glycolysis is used by the cytosolic enzyme glycerol-3-phosphate dehydrogenase [NAD(+)] to synthesize sn-glycerol 3-phosphate. Second, the mitochondrial outer membrane enzyme glycerol-3-phosphate acyltransferase esterifies an acyl-group to the sn-1 position of sn-glycerol 3-phosphate to form 1-acyl-sn-glycerol 3-phosphate (lysophosphatidic acid or LPA). Third, the enzyme 1-acyl-sn-glycerol-3-phosphate acyltransferase converts LPA into phosphatidic acid (PA or 1,2-diacyl-sn-glycerol 3-phosphate) by esterifying an acyl-group to the sn-2 position of the glycerol backbone. PA is then transferred to the inner mitochondrial membrane to continue cardiolipin synthesis. Fourth, magnesium-dependent phosphatidate cytidylyltransferase catalyzes the conversion of PA into CDP-diacylglycerol. Fifth, CDP-diacylglycerol--glycerol-3-phosphate 3-phosphatidyltransferase synthesizes phosphatidylglycerophosphate (PGP). Sixth, phosphatidylglycerophosphatase and protein-tyrosine phosphatase dephosphorylates PGP to form phosphatidylglycerol (PG). Last, cardiolipin synthase catalyzes the synthesis of cardiolipin by transferring a phosphatidyl group from a second CDP-diacylglycerol to PG. It requires a divalent metal cation cofactor.

References:
PMID 16678169, PMID 21173190, PMID 22409430, PMID 18238778, PMID 24549054, PMID 7772607, PMID 14702039, PMID 17974005